model_modified (SysBioChalmers/EnzymeConstrained_humanModels): Linoleate metabolism
Organism: Homo sapiens
9 reactions and 10 genes.

1. HMR_2441, EC 1.11.1.9
   13(S)-HPODE + H+ + NADPH -> 13(S)-HODE + H2O + NADP+  (cytosol)
   Genes: PRDX6 or GPX8 or GPX4 or GPX3 or GPX1

2. HMR_2455, EC 1.14.14.1
   H+ + linoleate + NADPH + O2 -> 9(10)-EpOME + H2O + NADP+  (cytosol)
   Genes: CYP1B1 or CYP2U1 or CYP2S1

3. HMR_2459, EC 3.3.2.9, 3.3.2.10
   9(10)-EpOME + H2O <-> 9,10-hydroxyoctadec-12(Z)-enoate  (cytosol)
   Genes: EPHX2 or EPHX1
   Evidence: PMID 10933884

4. HMR_2456, EC 1.14.14.1
   H+ + linoleate + NADPH + O2 -> 9(10)-EpOME + H2O + NADP+  (endoplasmic reticulum)
   Genes: CYP1B1 or CYP2U1 or CYP2S1

5. HMR_2460, EC 3.3.2.9, 3.3.2.10
   9(10)-EpOME + H2O <-> 9,10-hydroxyoctadec-12(Z)-enoate  (endoplasmic reticulum)
   Genes: EPHX2 or EPHX1
   Evidence: PMID 10933884

6. Unspecific Monooxygenase, EC 1.14.14.1
   H+ + linoleate + NADPH + O2 -> 12(13)-EpOME + H2O + NADP+  (cytosol)
   Genes: CYP1B1 or CYP2U1 or CYP2S1

7. HMR_2465, EC 3.3.2.9, 3.3.2.10
   12(13)-EpOME + H2O <-> 12,13-hydroxyoctadec-9(z)-enoate  (cytosol)
   Genes: EPHX2 or EPHX1
   Evidence: PMID 10933884

8. HMR_2458, EC 1.14.14.1
   H+ + linoleate + NADPH + O2 -> 12(13)-EpOME + H2O + NADP+  (endoplasmic reticulum)
   Genes: CYP1B1 or CYP2U1 or CYP2S1

9. HMR_2466, EC 3.3.2.9, 3.3.2.10
   12(13)-EpOME + H2O <-> 12,13-hydroxyoctadec-9(z)-enoate  (endoplasmic reticulum)
   Genes: EPHX2 or EPHX1
   Evidence: PMID 10933884

Genes: PRDX6, GPX8, GPX4, GPX3, GPX1, CYP1B1, CYP2U1, CYP2S1, EPHX2, EPHX1